1238993.3 (emmamglass/Bacterial_Pathogens_GENRE_Database): genome-scale metabolic model of Mycoplasmoides pneumoniae M129-B7
File 1238993.3.sbml in the GitHub repository emmamglass/Bacterial_Pathogens_GENRE_Database.

The model has 555 reactions, 624 metabolites and 201 genes. Metabolites by compartment: cytosol 578, extracellular 46.
The model file names no subsystems; reactions are grouped by the subsystem or pathway that their identifiers have in BiGG, VMH, KEGG or MetaCyc, so a group may be only a fragment of its pathway.

Subsystems (reactions, genes):
- Reactions with no subsystem: 110, 35
- Purine metabolism: 49, 33
- Pyrimidine metabolism: 49, 31
- Exchange and demand reactions: 47, 0
- Transport: 41, 0
- Aminoacyl-tRNA biosynthesis: 21, 24
- Glycolysis / Gluconeogenesis: 18, 16
- Nicotinate and nicotinamide metabolism: 10, 8
- One carbon pool by folate: 10, 6
- Arginine and proline metabolism: 8, 7
- Drug metabolism - other enzymes: 8, 5
- Fructose and mannose metabolism: 7, 10
- Galactose metabolism: 7, 4
- Glycerolipid metabolism: 7, 6
- Fatty acid elongation: 7, 1
- Pentose phosphate pathway: 6, 5
- Phenylalanine metabolism: 6, 5
- Glycerophospholipid metabolism: 6, 5
- Methane metabolism: 5, 6
- Selenocompound metabolism: 5, 8
- Glycine, serine and threonine metabolism: 5, 5
- Histidine metabolism: 5, 0
- Porphyrin and chlorophyll metabolism: 4, 3
- Riboflavin metabolism: 4, 5
- Glutathione metabolism: 4, 2
- Pyruvate metabolism: 4, 3
- Pentose and glucuronate interconversions: 4, 4
- Propanoate metabolism: 4, 3
- Thiamine metabolism: 3, 3
- Ubiquinone and other terpenoid-quinone biosynthesis: 3, 2
- Cysteine and methionine metabolism: 3, 3
- Starch and sucrose metabolism: 3, 2
- Valine, leucine and isoleucine degradation: 3, 1
- Chloroalkane and chloroalkene degradation: 3, 2
- Drug metabolism - cytochrome P450: 3, 1
- Alanine, aspartate and glutamate metabolism: 3, 1
- Steroid biosynthesis: 3, 0
- Carbon fixation in photosynthetic organisms: 2, 2
- Phenylalanine, tyrosine and tryptophan biosynthesis: 2, 2
- Lipoic acid metabolism: 2, 1
- Fatty Acid Degradation: 2, 2
- Taurine and hypotaurine metabolism: 2, 2
- Naphthalene degradation: 2, 1
- Nitrogen metabolism: 2, 3
- Vitamin B6 metabolism: 2, 1
- phosphatidylcholine biosynthesis VI: 2, 0
- yersiniabactin biosynthesis: 2, 0
- Inositol phosphate metabolism: 2, 0
- Cyanoamino acid metabolism: 2, 0
- archaetidylserine and archaetidylethanolamine biosynthesis: 2, 0
- Folate biosynthesis: 2, 0
- Citrate cycle (TCA cycle): 1, 1
- pyruvate fermentation to acetate and lactate I: 1, 4
- Glyoxylate and dicarboxylate metabolism: 1, 1
- superpathway of cytosolic glycolysis (plants), pyruvate dehydrogenase and TCA cycle: 1, 1
- Lysine biosynthesis: 1, 1
- Peptidoglycan biosynthesis: 1, 1
- N-Glycan biosynthesis: 1, 1
- beta-Alanine metabolism: 1, 1
- unsaturated, even numbered fatty acid beta-oxidation: 1, 1
- Terpenoid backbone biosynthesis: 1, 1
- glycerol degradation V: 1, 1
- molybdenum cofactor biosynthesis: 1, 2
- Sphingolipid metabolism: 1, 1
- Metabolism of xenobiotics by cytochrome P450: 1, 1
- Tyrosine metabolism: 1, 1
- Retinol metabolism: 1, 1
- Ascorbate and aldarate metabolism: 1, 3
- Sulfur metabolism: 1, 2
- Pantothenate and CoA biosynthesis: 1, 1
- Biosynthesis of ansamycins: 1, 1
- Styrene degradation: 1, 1
- Tryptophan metabolism: 1, 1
- Aminobenzoate degradation: 1, 1
- iron reduction and absorption: 1, 0
- hydrogen production I: 1, 0
- L-phenylalanine degradation III: 1, 0
- nitrite-dependent anaerobic methane oxidation: 1, 0
- nitrogen fixation II (flavodoxin): 1, 0
- superpathway of L-aspartate and L-asparagine biosynthesis: 1, 0
- nitrogen fixation I (ferredoxin): 1, 0
- lovastatin biosynthesis: 1, 0
- Valine, leucine and isoleucine biosynthesis: 1, 0
- superpathway of coenzyme A biosynthesis III (mammals): 1, 0
- 4-aminophenol degradation: 1, 0
- superpathway of histidine, purine, and pyrimidine biosynthesis: 1, 0
- L-tyrosine degradation III: 1, 0
- oxalate degradation I: 1, 0
- 6'-dechloromelleolide F biosynthesis: 1, 0
- trichloroethene degradation: 1, 0

Biomass reaction Biomass Reaction: 0.4 Protein biosynthesis + 0.15 RNA transcription + 0.05 DNA replication + 0.05 Lipid + 0.2 Cofactor Pool + 20 H2O + 20 ATP => Biomass + 20 ADP + 20 Phosphate